Generic genome-scale metabolic model of Homo sapiens (QuantitativeBiology/ai-hackathon-humangem): Chondroitin sulfate degradation
Organism: Homo sapiens
44 reactions and 16 genes.

- chondroitin sulfate A (GalNAc4S-GlcA) proteoglycan + H2O → [protein]-L-serine + chondroitin sulfate A (GalNAc4S-GlcA), free chain in the lysosome. chondroitin sulfate A (GalNAc4S-GlcA) proteoglycan hydrolysis, no gene assigned.
- chondroitin sulfate A (GalNAc4S-GlcA), free chain + H2O → chondroitin sulfate A (GalNAc4S-GlcA), degradation product 1 + H+ + sulfate in the lysosome. arylsulfatase B (chondroitin sulfate A (GalNAc4S-GlcA), free chain) (EC 3.1.6.12), encoded by ARSB.
- chondroitin sulfate A (GalNAc4S-GlcA), degradation product 1 + H2O → chondroitin sulfate A (GalNAc4S-GlcA), degradation product 2 + N-acetylgalactosamine in the lysosome. beta-N-acetylhexosaminidase (chondroitin sulfate A) (EC 3.2.1.52), encoded by HEXB or HEXD or HEXA.
- chondroitin sulfate A (GalNAc4S-GlcA), degradation product 2 + H2O → chondroitin sulfate A (GalNAc4S-GlcA), degradation product 3 + glucuronate in the lysosome. beta-glucuronidase (chondroitin sulfate A) (EC 3.2.1.31), encoded by KL or GUSB.
- chondroitin sulfate A (GalNAc4S-GlcA), degradation product 3 + H2O → chondroitin sulfate A (GalNAc4S-GlcA), degradation product 4 + H+ + sulfate in the lysosome. arylsulfatase B (chondroitin sulfate A (GalNAc4S-GlcA), degradation product 3) (EC 3.1.6.12), encoded by ARSB.
- chondroitin sulfate A (GalNAc4S-GlcA), degradation product 4 + H2O → chondroitin sulfate A (GalNAc4S-GlcA), degradation product 5 + N-acetylgalactosamine in the lysosome. hyaluronoglucosaminidase (chondroitin sulfate A) (EC 3.2.1.35, 3.2.1.52), encoded by HEXB or HYAL2 or HYAL4 or SPAM1 or HYAL1 or HEXD or HYAL3 or HEXA.
- chondroitin sulfate A (GalNAc4S-GlcA), degradation product 5 + 4 H2O → D-xylose + 2 galactose + glucuronate + H+ + sulfate in the lysosome. chondroitin sulfate A (GalNAc4S-GlcA), degradation product 5 hydrolysis, no gene assigned.
- chondroitin sulfate A (GalNAc4S-GlcA), free chain + 2 H2O → chondroitin sulfate A (GalNAc4S-GlcA), degradation product 2 + H+ + N-acetylgalactosamine + sulfate in the lysosome. hyaluronoglucosaminidase (chondroitin sulfate A (GalNAc4S-GlcA), free chain) (EC 3.2.1.35, 3.2.1.52), encoded by HEXB or HYAL2 or HYAL4 or HYAL1 or HEXD or HYAL3 or HEXA.
- chondroitin sulfate B - dermatan sulfate (IdoA2S-GalNAc4S) proteoglycan + H2O → [protein]-L-serine + chondroitin sulfate B - dermatan sulfate (IdoA2S-GalNAc4S), free chain in the lysosome. chondroitin sulfate B - dermatan... hydrolysis, no gene assigned.
- chondroitin sulfate B - dermatan sulfate (IdoA2S-GalNAc4S), free chain + H2O → chondroitin sulfate B - dermatan sulfate (IdoA2S-GalNAc4S), degradation product 1 + H+ + sulfate in the lysosome. arylsulfatase B (EC 3.1.6.12), encoded by ARSB.
- chondroitin sulfate B - dermatan sulfate (IdoA2S-GalNAc4S), degradation product 1 + H2O → chondroitin sulfate B - dermatan sulfate (IdoA2S-GalNAc4S), degradation product 2 + N-acetylgalactosamine in the lysosome. beta-N-acetylhexosaminidase (EC 3.2.1.52), encoded by HEXB or HEXD or HEXA.
- chondroitin sulfate B - dermatan sulfate (IdoA2S-GalNAc4S), degradation product 2 + H2O → chondroitin sulfate B - dermatan sulfate (IdoA2S-GalNAc4S), degradation product 3 + H+ + sulfate in the lysosome. iduronate 2-sulfatase (EC 3.1.6.13), encoded by IDS.
- chondroitin sulfate B - dermatan sulfate (IdoA2S-GalNAc4S), degradation product 3 + H2O → chondroitin sulfate A (GalNAc4S-GlcA), degradation product 3 + L-iduronic acid in the lysosome. alpha-L-iduronidase (EC 3.2.1.76), encoded by IDUA.
- chondroitin sulfate B - dermatan sulfate (IdoA2S-GalNAc4S), free chain + 2 H2O → chondroitin sulfate B - dermatan sulfate (IdoA2S-GalNAc4S), degradation product 2 + H+ + N-acetylgalactosamine + sulfate in the lysosome. hyaluronoglucosaminidase (EC 3.2.1.35, 3.2.1.52), encoded by HEXB or HYAL2 or HYAL4 or SPAM1 or HYAL1 or HEXD or HYAL3 or HEXA.
- chondroitin sulfate C (GalNAc6S-GlcA) proteoglycan + H2O → [protein]-L-serine + chondroitin sulfate C (GalNAc6S-GlcA), free chain in the lysosome. chondroitin sulfate C (GalNAc6S-GlcA) proteoglycan hydrolysis, no gene assigned.
- chondroitin sulfate C (GalNAc6S-GlcA), free chain + H2O → chondroitin sulfate C (GalNAc6S-GlcA), degradation product 1 + H+ + sulfate in the lysosome. N-acetylgalactosamine-6-sulfatase (chondroitin sulfate C) (EC 3.1.6.4, 3.2.1.18, 3.2.1.23, 3.4.16.5), encoded by CTSA and GALNS and GLB1.
- chondroitin sulfate C (GalNAc6S-GlcA), degradation product 1 + H2O → chondroitin sulfate C (GalNAc6S-GlcA), degradation product 2 + N-acetylgalactosamine in the lysosome. beta-N-acetylhexosaminidase (chondroitin sulfate C) (EC 3.2.1.52), encoded by HEXB or HEXD or HEXA.
- chondroitin sulfate C (GalNAc6S-GlcA), degradation product 2 + H2O → chondroitin sulfate C (GalNAc6S-GlcA), degradation product 3 + glucuronate in the lysosome. beta-glucuronidase (chondroitin sulfate C) (EC 3.2.1.31), encoded by KL or GUSB.
- chondroitin sulfate C (GalNAc6S-GlcA), degradation product 3 + H2O → chondroitin sulfate C (GalNAc6S-GlcA), degradation product 4 + H+ + sulfate in the lysosome. N-acetylgalactosamine-6-sulfatase (chondroitin sulfate C...) (EC 3.1.6.4, 3.2.1.18, 3.2.1.23, 3.4.16.5), encoded by CTSA and GALNS and GLB1.
- chondroitin sulfate C (GalNAc6S-GlcA), degradation product 4 + H2O → chondroitin sulfate C (GalNAc6S-GlcA), degradation product 5 + N-acetylgalactosamine in the lysosome. beta-N-acetylhexosaminidase (chondroitin sulfate C) (EC 3.2.1.52), encoded by HEXB or HEXD or HEXA.
- chondroitin sulfate C (GalNAc6S-GlcA), degradation product 5 + 4 H2O → D-xylose + 2 galactose + glucuronate + H+ + sulfate in the lysosome. chondroitin sulfate C (GalNAc6S-GlcA), degradation product 5 hydrolysis, no gene assigned.
- chondroitin sulfate C (GalNAc6S-GlcA), degradation product 3 + 2 H2O → chondroitin sulfate C (GalNAc6S-GlcA), degradation product 5 + H+ + N-acetylgalactosamine + sulfate in the lysosome. beta-N-acetylhexosaminidase (chondroitin sulfate C) (EC 3.2.1.52), encoded by HEXB or HEXD or HEXA.
- chondroitin sulfate C (GalNAc6S-GlcA), free chain + 2 H2O → chondroitin sulfate C (GalNAc6S-GlcA), degradation product 2 + H+ + N-acetylgalactosamine + sulfate in the lysosome. beta-N-acetylhexosaminidase (chondroitin sulfate C (GalNAc6S-GlcA), free chain) (EC 3.2.1.52), encoded by HEXB or HEXD or HEXA.
- chondroitin sulfate D (GlcNAc6S-GlcA2S) proteoglycan + H2O → [protein]-L-serine + chondroitin sulfate D (GlcNAc6S-GlcA2S), free chain in the lysosome. chondroitin sulfate D (GlcNAc6S-GlcA2S) proteoglycan hydrolysis, no gene assigned.
- chondroitin sulfate D (GlcNAc6S-GlcA2S), free chain + H2O → chondroitin sulfate D (GlcNAc6S-GlcA2S), degradation product 1 + H+ + sulfate in the lysosome. N-acetylgalactosamine-6-sulfatase (chondroitin sulfate D) (EC 3.1.6.4, 3.2.1.18, 3.2.1.23, 3.4.16.5), encoded by CTSA and GALNS and GLB1.
- chondroitin sulfate D (GlcNAc6S-GlcA2S), degradation product 1 + H2O → chondroitin sulfate D (GlcNAc6S-GlcA2S), degradation product 2 + N-acetylgalactosamine in the lysosome. beta-N-acetylhexosaminidase (chondroitin sulfate D...) (EC 3.2.1.52), encoded by HEXB or HEXD or HEXA.
- chondroitin sulfate D (GlcNAc6S-GlcA2S), degradation product 2 + H2O → chondroitin sulfate D (GlcNAc6S-GlcA2S), degradation product 3 + H+ + sulfate in the lysosome. chondroitin sulfate D (GlcNAc6S-GlcA2S), degradation product 2 hydrolysis, no gene assigned.
- chondroitin sulfate D (GlcNAc6S-GlcA2S), degradation product 3 + H2O → chondroitin sulfate D (GlcNAc6S-GlcA2S), degradation product 4 + glucuronate in the lysosome. beta-glucuronidase (chondroitin sulfate D) (EC 3.2.1.31), encoded by KL or GUSB.
- chondroitin sulfate D (GlcNAc6S-GlcA2S), degradation product 4 + H2O → chondroitin sulfate D (GlcNAc6S-GlcA2S), degradation product 5 + H+ + sulfate in the lysosome. N-acetylgalactosamine-6-sulfatase (chondroitin sulfate D...) (EC 3.1.6.4, 3.2.1.18, 3.2.1.23, 3.4.16.5), encoded by CTSA and GALNS and GLB1.
- chondroitin sulfate D (GlcNAc6S-GlcA2S), degradation product 5 + H2O → chondroitin sulfate D (GlcNAc6S-GlcA2S), degradation product 6 + N-acetylgalactosamine in the lysosome. beta-N-acetylhexosaminidase (chondroitin sulfate D...) (EC 3.2.1.52), encoded by HEXB or HEXD or HEXA.
- chondroitin sulfate D (GlcNAc6S-GlcA2S), degradation product 6 + H2O → chondroitin sulfate C (GalNAc6S-GlcA), degradation product 5 + H+ + sulfate in the lysosome. chondroitin sulfate D (GlcNAc6S-GlcA2S), degradation product 6 hydrolysis, no gene assigned.
- chondroitin sulfate D (GlcNAc6S-GlcA2S), degradation product 4 + 2 H2O → chondroitin sulfate D (GlcNAc6S-GlcA2S), degradation product 6 + H+ + N-acetylgalactosamine + sulfate in the lysosome. beta-N-acetylhexosaminidase (chondroitin sulfate D...) (EC 3.2.1.52), encoded by HEXB or HEXD or HEXA.
- chondroitin sulfate D (GlcNAc6S-GlcA2S), free chain + 2 H2O → chondroitin sulfate D (GlcNAc6S-GlcA2S), degradation product 2 + H+ + N-acetylgalactosamine + sulfate in the lysosome. beta-N-acetylhexosaminidase (chondroitin sulfate D) (EC 3.2.1.52), encoded by HEXB or HEXD or HEXA.
- chondroitin sulfate E (GalNAc4,6diS-GlcA) proteoglycan + H2O → [protein]-L-serine + chondroitin sulfate E (GalNAc4,6diS-GlcA), free chain in the lysosome. chondroitin sulfate E (GalNAc4,6diS-GlcA) proteoglycan hydrolysis, no gene assigned.
- chondroitin sulfate E (GalNAc4,6diS-GlcA), free chain + H2O → chondroitin sulfate E (GalNAc4,6diS-GlcA), degradation product 1 + H+ + sulfate in the lysosome. arylsulfatase B (chondroitin sulfate E (GalNAc4,6diS-GlcA), free chain) (EC 3.1.6.12), encoded by ARSB.
- chondroitin sulfate E (GalNAc4,6diS-GlcA), degradation product 1 + H2O → chondroitin sulfate E (GalNAc4,6diS-GlcA), degradation product 2 + H+ + sulfate in the lysosome. N-acetylgalactosamine-6-sulfatase (chondroitin sulfate E...) (EC 3.1.6.4, 3.2.1.18, 3.2.1.23, 3.4.16.5), encoded by CTSA and GALNS and GLB1.
- chondroitin sulfate E (GalNAc4,6diS-GlcA), degradation product 2 + H2O → chondroitin sulfate E (GalNAc4,6diS-GlcA), degradation product 3 + N-acetylgalactosamine in the lysosome. beta-N-acetylhexosaminidase (chondroitin sulfate E...) (EC 3.2.1.52), encoded by HEXB or HEXD or HEXA.
- chondroitin sulfate E (GalNAc4,6diS-GlcA), degradation product 3 + H2O → chondroitin sulfate E (GalNAc4,6diS-GlcA), degradation product 4 + glucuronate in the lysosome. beta-glucuronidase (chondroitin sulfate E) (EC 3.2.1.31), encoded by KL or GUSB.
- chondroitin sulfate E (GalNAc4,6diS-GlcA), degradation product 4 + 3 H2O → chondroitin sulfate E (GalNAc4,6diS-GlcA), degradation product 7 + 2 H+ + N-acetylgalactosamine + 2 sulfate in the lysosome. beta-N-acetylhexosaminidase (chondroitin sulfate E...) (EC 3.2.1.52), encoded by HEXB or HEXD or HEXA.
- chondroitin sulfate E (GalNAc4,6diS-GlcA), degradation product 7 + 5 H2O → D-xylose + 2 galactose + glucuronate + 2 H+ + 2 sulfate in the lysosome. chondroitin sulfate E (GalNAc4,6diS-GlcA), degradation product 7 hydrolysis, no gene assigned.
- chondroitin sulfate E (GalNAc4,6diS-GlcA), degradation product 4 + H2O → chondroitin sulfate E (GalNAc4,6diS-GlcA), degradation product 5 + H+ + sulfate in the lysosome. arylsulfatase B (chondroitin sulfate E) (EC 3.1.6.12), encoded by ARSB.
- chondroitin sulfate E (GalNAc4,6diS-GlcA), degradation product 5 + H2O → chondroitin sulfate E (GalNAc4,6diS-GlcA), degradation product 6 + H+ + sulfate in the lysosome. carboxypeptidase C (chondroitin sulfate E) (EC 3.4.16.5, 3.2.1.35, 3.1.6.4, 3.2.1.23), encoded by CTSA or HYAL2 or HYAL4 or SPAM1 or HYAL1 or GALNS or GLB1 or HYAL3.
- chondroitin sulfate E (GalNAc4,6diS-GlcA), degradation product 6 + H2O → chondroitin sulfate E (GalNAc4,6diS-GlcA), degradation product 7 + N-acetylgalactosamine in the lysosome. beta-N-acetylhexosaminidase (chondroitin sulfate E...) (EC 3.2.1.52), encoded by HEXB or HEXD or HEXA.
- chondroitin sulfate E (GalNAc4,6diS-GlcA), free chain + 3 H2O → chondroitin sulfate E (GalNAc4,6diS-GlcA), degradation product 3 + 2 H+ + N-acetylgalactosamine + 2 sulfate in the lysosome. hyaluronoglucosaminidase (chondroitin sulfate E (GalNAc4,6diS-GlcA), free chain) (EC 3.2.1.35, 3.2.1.52), encoded by HEXB or HYAL2 or HYAL4 or SPAM1 or HYAL1 or HEXD or HYAL3 or HEXA.